CC (cumbof/muODE): inosine-5'-phosphate biosynthesis I
Organism: an organism or community that the file does not name
4 reactions and 3 genes.

1. N6-(1,2-dicarboxyethyl)AMP AMP-lyase (fumarate-forming), EC 4.3.2.2
   Adenylosuccinate ⇌ AMP + Fumarate  (cytosol)
   Genes: CP102277_1_1794

2. 1-(5'-Phosphoribosyl)-5-amino-4-(N-succinocarboxamide)-imidazole AMP-lyase, EC 4.3.2.2
   SAICAR ⇌ H+ + Fumarate + AICAR  (cytosol)
   Genes: CP102277_1_1794

3. 5-carboxyamino-1-(5-phospho-D-ribosyl)imidazole carboxymutase, EC 5.4.99.18
   5-phosphoribosyl-5-carboxyaminoimidazole ⇌ 5'-Phosphoribosyl-4-carboxy-5-aminoimidazole  (cytosol)
   Genes: CP102277_1_676

4. 1-(5-Phosphoribosyl)-5-amino-4-carboxyimidazole:L-aspartate ligase (ADP-forming), EC 6.3.2.6
   ATP + L-Aspartate + 5'-Phosphoribosyl-4-carboxy-5-aminoimidazole → Phosphate + H+ + ADP + SAICAR  (cytosol)
   Genes: CP102277_1_2332